Generated by homology with MetaCyc database (JunGeng/Microbiota-D3), a genome-scale metabolic model of Fusobacterium periodonticum: subsystems with one or two reactions (part 1 of 4)

- L-cysteine + H2O → ammonium + hydrogen sulfide + pyruvate in the system. L-cysteine desulfhydrase;L-cysteine desulfidase (EC 4.4.1.1, 4.4.1.28), encoded by WP_008793407.1 or WP_008794590.1.
Subsystem: hydrogen sulfide biosynthesis II (mammalian)

- beta-D-fructofuranose 6-phosphate + L-glutamine ⇌ D-Glucosamine phosphate + L-glutamate in the system. glutamine:fructose-6-phosphate amidotransferase;D-glucosamine-6-phosphate synthase;glutaminemdashfructose-6-phosphate transaminase;glucosamine:fructose-6-phosphate aminotransferase;L-glutaminemdashD-fructose-6-phosphate aminotransferase;glucosamine-fructose-6-phosphate aminotransferase (EC 2.6.1.16), encoded by WP_005965792.1.
- D-Glucosamine phosphate ⇌ alpha-D-glucosamine 1-phosphate in the system. phosphoglucosamine mutase (EC 5.4.2.10), encoded by WP_008794337.1.
Subsystem: CMP-legionaminate biosynthesis I

- D-glucose-6-phosphate ⇌ beta-D-fructofuranose 6-phosphate in the system. phosphohexose isomerase;phosphoglucose isomerase;glucose-6-phosphate isomerase;Glucose-6-phosphate isomerase;glucose 6-phosphate isomerase (EC 5.3.1.9), encoded by WP_008793896.1.
- beta-D-fructofuranose 6-phosphate + L-glutamine ⇌ D-Glucosamine phosphate + L-glutamate in the system. glutamine:fructose-6-phosphate amidotransferase;D-glucosamine-6-phosphate synthase;glutaminemdashfructose-6-phosphate transaminase;glucosamine:fructose-6-phosphate aminotransferase;L-glutaminemdashD-fructose-6-phosphate aminotransferase;glucosamine-fructose-6-phosphate aminotransferase (EC 2.6.1.16), encoded by WP_005965792.1.
Subsystem: UDP-N-acetyl-D-galactosamine biosynthesis III

- butan-1-ol + NAD+ ⇌ butan-1-al + NADH + H+ in the system. butanol dehydrogenase;butyraldehyde reductase, encoded by WP_005967228.1.
Subsystem: butanol and isobutanol biosynthesis (engineered)

- CMP-3-deoxy-beta-D-manno-octulosonate + lipid IVA → CMP + alpha-Kdo-(2rarr6)-lipid IVA + H+ in the system. lipid IVA (2-6) 3-deoxy-D-manno-octulosonic acid transferase (EC 2.4.99.12), encoded by WP_008793971.1.
- CMP-3-deoxy-beta-D-manno-octulosonate + alpha-Kdo-(2rarr6)-lipid IVA → CMP + alpha-Kdo-(2->4)-alpha-Kdo-(2->6)-lipid IVA + H+ in the system. (KDO)-lipid IVA (2-4) 3-deoxy-D-manno-octulosonic acid transferase;KDO transferase (EC 2.4.99.13), encoded by WP_008793971.1.
Subsystem: Kdo transfer to lipid IVA I

- CMP-3-deoxy-beta-D-manno-octulosonate + lipid IVA → CMP + alpha-Kdo-(2rarr6)-lipid IVA + H+ in the system. lipid IVA (2-6) 3-deoxy-D-manno-octulosonic acid transferase (EC 2.4.99.12), encoded by WP_008793971.1.
Subsystem: Kdo transfer to lipid IVA II

- inosine + phosphate ⇌ hypoxanthine + alpha-D-ribose-1-phosphate in the system. inosine phosphorylase (EC 2.4.2.1), encoded by deoD. PMID 11337031.
Subsystem: adenosine nucleotides degradation II

- (indol-3-yl)pyruvate + NADH + H+ → (R)-3-(indol-3-yl)lactate + NAD+ in the system. indole-3-lactate dehydrogenase;indole-3-pyruvate reductase (EC 1.1.1.110), encoded by WP_005966911.1. PMID 18566668.
Subsystem: L-tryptophan degradation IV (via indole-3-lactate)

- (indol-3-yl)pyruvate + NADH + H+ → (R)-3-(indol-3-yl)lactate + NAD+ in the system. indole-3-lactate dehydrogenase;indole-3-pyruvate reductase (EC 1.1.1.110), encoded by WP_005966911.1. PMID 18566668.
Subsystem: L-tryptophan degradation XIII (Stickland reaction)

- IMP + NAD+ + H2O ⇌ NADH + H+ + XMP in the system. IMP dehydrogenase;inosine-5'-monophosphate dehydrogenase;inosine 5'-monophosphate dehydrogenase (EC 1.1.1.205), encoded by WP_035467658.1.
Subsystem: adenosine nucleotides degradation I

- IMP + NAD+ + H2O ⇌ NADH + H+ + XMP in the system. IMP dehydrogenase;inosine-5'-monophosphate dehydrogenase;inosine 5'-monophosphate dehydrogenase (EC 1.1.1.205), encoded by WP_035467658.1.
Subsystem: inosine 5'-phosphate degradation

- hypoxanthine + 5-phospho-alpha-D-ribose 1-diphosphate → IMP + diphosphate in the system. hypoxanthine phosphoribosyltransferase (EC 2.4.2.8), encoded by WP_008794344.1.
- adenine + 5-phospho-alpha-D-ribose 1-diphosphate → AMP + diphosphate in the system. adenine phosphoribosyltransferase (EC 2.4.2.7), encoded by WP_008794126.1.
Subsystem: adenine salvage

- ATP + bacimethrin → AMP + bacimethrin pyrophosphate + H+ in the system. bacimethrin diphosphokinase, encoded by WP_008794152.1. PMID 24654570.
Subsystem: bacimethrin and bacimethrin pyrophosphate biosynthesis

- (R)-glycerate + NAD(P)+ ⇌ NADH-P-OR-NOP + hydroxypyruvate + H+ in the system. hydroxypyruvate reductase;hydroxypyruvate oxidoreductase;hydroxypyruvate reductase Me (EC 1.1.1.81), encoded by WP_005968287.1.
Subsystem: L-serine biosynthesis II

- L-cysteine + -Cys- → L-alanine + 3-disulfanylalanine residue in the system. cysteine desulfurase;L-cysteine desulfurase (EC 2.8.1.7), encoded by WP_008794775.1.
Subsystem: [2Fe-2S] iron-sulfur cluster biosynthesis

- NADH + 3-(4-hydroxyphenyl)pyruvate + H+ → (R)-3-(4-hydroxyphenyl)lactate + NAD+ in the system. 3-(4-hydroxyphenyl)pyruvate reductase (EC 1.1.1.110), encoded by WP_005966911.1.
Subsystem: 4-hydroxybenzoate biosynthesis I (eukaryotes)

- NADH + 3-(4-hydroxyphenyl)pyruvate + H+ → (R)-3-(4-hydroxyphenyl)lactate + NAD+ in the system. 3-(4-hydroxyphenyl)pyruvate reductase (EC 1.1.1.110), encoded by WP_005966911.1.
Subsystem: L-tyrosine degradation V (Stickland reaction)

- 5-METHYL-THF-GLU-N + L-homocysteine → L-methionine + H4PteGlun in the system. cob(I)alamin-dependent methionine synthase (EC 2.1.1.13), encoded by WP_008793634.1.
Subsystem: L-methionine biosynthesis III

- 5-METHYL-THF-GLU-N + L-homocysteine → L-methionine + H4PteGlun in the system. cob(I)alamin-dependent methionine synthase (EC 2.1.1.13), encoded by WP_008793634.1.
Subsystem: L-methionine salvage from L-homocysteine

- coproporphyrinogen III + 2 S-Adenosyl-L-methionine → 2 CO2 + 2 5'-deoxyadenosine + 2 L-methionine + protoporphyrinogen IX in the system. coproporphyrinogen dehydrogenase;coproporphyrinogen III dehydrogenase (EC 1.3.98.3), encoded by WP_008793379.1.
Subsystem: 3,8-divinyl-chlorophyllide a biosynthesis II (anaerobic)

- coproporphyrinogen III + 2 S-Adenosyl-L-methionine → 2 CO2 + 2 5'-deoxyadenosine + 2 L-methionine + protoporphyrinogen IX in the system. coproporphyrinogen dehydrogenase;coproporphyrinogen III dehydrogenase (EC 1.3.98.3), encoded by WP_008793379.1.
Subsystem: heme b biosynthesis II (anaerobic)

- (7,8-dihydropterin-6-yl)methyl diphosphate + 4-aminobenzoate → 7,8-dihydropteroate + diphosphate in the system. (2-amino-4-hydroxy-7,8-dihydropteridin-6-yl)methyl-diphosphate:4-aminobenzoate 2-amino-4-hydroxydihydropteridine-6-methenyltransferase;dihydropteroate synthase (EC 2.5.1.15), encoded by WP_035467902.1.
- 7,8-dihydropteroate + ATP + L-glutamate → ADP + 7,8-dihydrofolate monoglutamate + H+ + phosphate in the system. dihydrofolate synthetase;folylpolyglutamate synthase (EC 6.3.2.12), encoded by WP_008794431.1.
Subsystem: tetrahydrofolate biosynthesis

- 6-(hydroxymethyl)-7,8-dihydropterin + ATP → AMP + (7,8-dihydropterin-6-yl)methyl diphosphate + H+ in the system. 2-amino-4-hydroxy-6-hydroxymethyldihydropteridine pyrophosphokinase;ATP:2-amino-4-hydroxy-6-hydroxymethyl-7,8-dihydropteridine 6-diphosphotransferase;2-amino-4-hydroxy-6-hydroxymethyldihydropteridine diphosphokinase;6-hydroxymethyl-7,8-dihydropterin pyrophosphokinase (EC 2.7.6.3), encoded by WP_008794656.1.
- GTP + H2O → 7,8-dihydroneopterin 3'-triphosphate + formate + H+ in the system. GTP cyclohydrolase;GTP cyclohydrolase I (EC 3.5.4.16), encoded by WP_005967245.1.
Subsystem: 6-hydroxymethyl-dihydropterin diphosphate biosynthesis I

- 6-(hydroxymethyl)-7,8-dihydropterin + ATP → AMP + (7,8-dihydropterin-6-yl)methyl diphosphate + H+ in the system. 2-amino-4-hydroxy-6-hydroxymethyldihydropteridine pyrophosphokinase;ATP:2-amino-4-hydroxy-6-hydroxymethyl-7,8-dihydropteridine 6-diphosphotransferase;2-amino-4-hydroxy-6-hydroxymethyldihydropteridine diphosphokinase;6-hydroxymethyl-7,8-dihydropterin pyrophosphokinase (EC 2.7.6.3), encoded by WP_008794656.1.
Subsystem: 6-hydroxymethyl-dihydropterin diphosphate biosynthesis II (Methanocaldococcus)

- 6-(hydroxymethyl)-7,8-dihydropterin + ATP → AMP + (7,8-dihydropterin-6-yl)methyl diphosphate + H+ in the system. 2-amino-4-hydroxy-6-hydroxymethyldihydropteridine pyrophosphokinase;ATP:2-amino-4-hydroxy-6-hydroxymethyl-7,8-dihydropteridine 6-diphosphotransferase;2-amino-4-hydroxy-6-hydroxymethyldihydropteridine diphosphokinase;6-hydroxymethyl-7,8-dihydropterin pyrophosphokinase (EC 2.7.6.3), encoded by WP_008794656.1.
- GTP + 3 H2O → 2,5-diamino-6-(5-phospho-D-ribosylamino)pyrimidin-4(3H)-one + formate + diphosphate + 2 H+ in the system. GTP cyclohydrolase II (EC 3.5.4.25), encoded by WP_008794716.1.
Subsystem: 6-hydroxymethyl-dihydropterin diphosphate biosynthesis III (Chlamydia)

- 6-(hydroxymethyl)-7,8-dihydropterin + ATP → AMP + (7,8-dihydropterin-6-yl)methyl diphosphate + H+ in the system. 2-amino-4-hydroxy-6-hydroxymethyldihydropteridine pyrophosphokinase;ATP:2-amino-4-hydroxy-6-hydroxymethyl-7,8-dihydropteridine 6-diphosphotransferase;2-amino-4-hydroxy-6-hydroxymethyldihydropteridine diphosphokinase;6-hydroxymethyl-7,8-dihydropterin pyrophosphokinase (EC 2.7.6.3), encoded by WP_008794656.1.
- GTP + H2O → 7,8-dihydroneopterin 3'-triphosphate + formate + H+ in the system. GTP cyclohydrolase;GTP cyclohydrolase I (EC 3.5.4.16), encoded by WP_005967245.1.
Subsystem: 6-hydroxymethyl-dihydropterin diphosphate biosynthesis IV (Plasmodium)

- 6-(hydroxymethyl)-7,8-dihydropterin + ATP → AMP + (7,8-dihydropterin-6-yl)methyl diphosphate + H+ in the system. 2-amino-4-hydroxy-6-hydroxymethyldihydropteridine pyrophosphokinase;ATP:2-amino-4-hydroxy-6-hydroxymethyl-7,8-dihydropteridine 6-diphosphotransferase;2-amino-4-hydroxy-6-hydroxymethyldihydropteridine diphosphokinase;6-hydroxymethyl-7,8-dihydropterin pyrophosphokinase (EC 2.7.6.3), encoded by WP_008794656.1.
Subsystem: 6-hydroxymethyl-dihydropterin diphosphate biosynthesis V (Pyrococcus)

- guanosine + phosphate ⇌ guanine + alpha-D-ribose-1-phosphate in the system. guanosine phosphorylase (EC 2.4.2.15, 2.4.2.1), encoded by deoD.
- guanine + 5-phospho-alpha-D-ribose 1-diphosphate → GMP + diphosphate in the system. guanine phosphoribosyltransferase (EC 2.4.2.8), encoded by WP_008794344.1.
Subsystem: guanine and guanosine salvage

- guanine + 5-phospho-alpha-D-ribose 1-diphosphate → GMP + diphosphate in the system. guanine phosphoribosyltransferase (EC 2.4.2.8), encoded by WP_008794344.1.
Subsystem: guanine and guanosine salvage II

- GTP + H2O → 7,8-dihydroneopterin 3'-triphosphate + formate + H+ in the system. GTP cyclohydrolase;GTP cyclohydrolase I (EC 3.5.4.16), encoded by WP_005967245.1.
Subsystem: drosopterin and aurodrosopterin biosynthesis

- GTP + H2O → 7,8-dihydroneopterin 3'-triphosphate + formate + H+ in the system. GTP cyclohydrolase;GTP cyclohydrolase I (EC 3.5.4.16), encoded by WP_005967245.1.
Subsystem: erythro-tetrahydrobiopterin biosynthesis I

- GTP + H2O → 7,8-dihydroneopterin 3'-triphosphate + formate + H+ in the system. GTP cyclohydrolase;GTP cyclohydrolase I (EC 3.5.4.16), encoded by WP_005967245.1.
Subsystem: erythro-tetrahydrobiopterin biosynthesis II

- GTP + H2O → 7,8-dihydroneopterin 3'-triphosphate + formate + H+ in the system. GTP cyclohydrolase;GTP cyclohydrolase I (EC 3.5.4.16), encoded by WP_005967245.1.
Subsystem: preQ0 biosynthesis

- GTP + H2O → 7,8-dihydroneopterin 3'-triphosphate + formate + H+ in the system. GTP cyclohydrolase;GTP cyclohydrolase I (EC 3.5.4.16), encoded by WP_005967245.1.
Subsystem: tetrahydromonapterin biosynthesis

- GTP + H2O → 7,8-dihydroneopterin 3'-triphosphate + formate + H+ in the system. GTP cyclohydrolase;GTP cyclohydrolase I (EC 3.5.4.16), encoded by WP_005967245.1.
Subsystem: threo-tetrahydrobiopterin biosynthesis

- an oxidized electron carrier + glycine + GTP + (-)CH2H4folate + H2O + a tRNA uridine34 → DIHYDROFOLATE-GLU-N + A(H2) + GDP + 2 H+ + phosphate + 5-carbo-me-ami-me-ur-34-tRNALeu in the system. 5-carboxymethylaminomethyluridineuridine-[tRNA] synthase;5-carboxymethylaminomethyluridine-tRNA synthase, encoded by WP_005966261.1 or WP_008794447.1.
- L-cysteine + -Cys- → L-alanine + C15812 in the system. cysteine desulfurase;L-cysteine:[protein cysteine] sulfurtransferase, encoded by WP_008794775.1.
Subsystem: tRNA-uridine 2-thiolation (yeast mitochondria)

- dimethylallyl diphosphate + isopentenyl diphosphate → geranyl diphosphate + diphosphate in the system. geranyl pyrophosphate synthase;dimethylallyltransferase;geranylpyrophosphate synthase;geranyl diphosphate synthase;dimethylallyltranstransferase (EC 2.5.1.1), encoded by WP_008793425.1.
Subsystem: (3R)-linalool biosynthesis

- dimethylallyl diphosphate + isopentenyl diphosphate → geranyl diphosphate + diphosphate in the system. geranyl pyrophosphate synthase;dimethylallyltransferase;geranylpyrophosphate synthase;geranyl diphosphate synthase;dimethylallyltranstransferase (EC 2.5.1.1), encoded by WP_008793425.1.
Subsystem: (3S)-linalool biosynthesis

- dimethylallyl diphosphate + isopentenyl diphosphate → geranyl diphosphate + diphosphate in the system. geranyl pyrophosphate synthase;dimethylallyltransferase;geranylpyrophosphate synthase;geranyl diphosphate synthase;dimethylallyltranstransferase (EC 2.5.1.1), encoded by WP_008793425.1.
- isopentenyl diphosphate + geranyl diphosphate → (2E,6E)-farnesyl diphosphate + diphosphate in the system. farnesyl diphosphate synthase;omega,E,E-farnesyl diphosphate synthase;farnesyl pyrophosphate synthase (EC 2.5.1.10), encoded by WP_008793425.1.
Subsystem: all-trans-farnesol biosynthesis

- dimethylallyl diphosphate + isopentenyl diphosphate → geranyl diphosphate + diphosphate in the system. geranyl pyrophosphate synthase;dimethylallyltransferase;geranylpyrophosphate synthase;geranyl diphosphate synthase;dimethylallyltranstransferase (EC 2.5.1.1), encoded by WP_008793425.1.
- isopentenyl diphosphate + geranyl diphosphate → (2E,6E)-farnesyl diphosphate + diphosphate in the system. farnesyl diphosphate synthase;omega,E,E-farnesyl diphosphate synthase;farnesyl pyrophosphate synthase (EC 2.5.1.10), encoded by WP_008793425.1.
Subsystem: bisabolene biosynthesis (engineered)

- dimethylallyl diphosphate + isopentenyl diphosphate → geranyl diphosphate + diphosphate in the system. geranyl pyrophosphate synthase;dimethylallyltransferase;geranylpyrophosphate synthase;geranyl diphosphate synthase;dimethylallyltranstransferase (EC 2.5.1.1), encoded by WP_008793425.1.
Subsystem: geranyl diphosphate biosynthesis

- dimethylallyl diphosphate + isopentenyl diphosphate → geranyl diphosphate + diphosphate in the system. geranyl pyrophosphate synthase;dimethylallyltransferase;geranylpyrophosphate synthase;geranyl diphosphate synthase;dimethylallyltranstransferase (EC 2.5.1.1), encoded by WP_008793425.1.
Subsystem: ipsdienol biosynthesis

- dimethylallyl diphosphate + isopentenyl diphosphate → geranyl diphosphate + diphosphate in the system. geranyl pyrophosphate synthase;dimethylallyltransferase;geranylpyrophosphate synthase;geranyl diphosphate synthase;dimethylallyltranstransferase (EC 2.5.1.1), encoded by WP_008793425.1.
Subsystem: linalool biosynthesis I

- dimethylallyl diphosphate + isopentenyl diphosphate → geranyl diphosphate + diphosphate in the system. geranyl pyrophosphate synthase;dimethylallyltransferase;geranylpyrophosphate synthase;geranyl diphosphate synthase;dimethylallyltranstransferase (EC 2.5.1.1), encoded by WP_008793425.1.
Subsystem: mono-trans, poly-cis decaprenyl phosphate biosynthesis

- dimethylallyl diphosphate + isopentenyl diphosphate → geranyl diphosphate + diphosphate in the system. geranyl pyrophosphate synthase;dimethylallyltransferase;geranylpyrophosphate synthase;geranyl diphosphate synthase;dimethylallyltranstransferase (EC 2.5.1.1), encoded by WP_008793425.1.
- isopentenyl diphosphate + geranyl diphosphate → (2E,6E)-farnesyl diphosphate + diphosphate in the system. farnesyl diphosphate synthase;omega,E,E-farnesyl diphosphate synthase;farnesyl pyrophosphate synthase (EC 2.5.1.10), encoded by WP_008793425.1.
Subsystem: stellatic acid biosynthesis

- dimethylallyl diphosphate + isopentenyl diphosphate → geranyl diphosphate + diphosphate in the system. geranyl pyrophosphate synthase;dimethylallyltransferase;geranylpyrophosphate synthase;geranyl diphosphate synthase;dimethylallyltranstransferase (EC 2.5.1.1), encoded by WP_008793425.1.
- isopentenyl diphosphate + geranyl diphosphate → (2E,6E)-farnesyl diphosphate + diphosphate in the system. farnesyl diphosphate synthase;omega,E,E-farnesyl diphosphate synthase;farnesyl pyrophosphate synthase (EC 2.5.1.10), encoded by WP_008793425.1.
Subsystem: trans, trans-farnesyl diphosphate biosynthesis

- dimethylallyl diphosphate + isopentenyl diphosphate → geranyl diphosphate + diphosphate in the system. geranyl pyrophosphate synthase;dimethylallyltransferase;geranylpyrophosphate synthase;geranyl diphosphate synthase;dimethylallyltranstransferase (EC 2.5.1.1), encoded by WP_008793425.1.
Subsystem: viridicatumtoxin biosynthesis

- ATP + dGMP ⇌ ADP + dGDP in the system. dGMP kinase;deoxyguanylate kinase (EC 2.7.4.13, 2.7.4.12), encoded by WP_005966029.1.
- ATP + dGDP → ADP + dGTP in the system. dGDP kinase (EC 2.7.4.6), encoded by WP_081585605.1.
Subsystem: purine deoxyribonucleosides salvage

- L-tryptophan ⇌ 2-aminoprop-2-enoate + indole in the system. tryptophanase, encoded by WP_005968775.1 or WP_008794272.1.
- 2-iminopropanoate + H2O → ammonium + pyruvate in the system. 2-iminopropanoate deaminase (EC 3.5.99.10), encoded by WP_008793994.1.
Subsystem: L-tryptophan degradation II (via pyruvate)

- (R)-S-lactoylglutathione + H2O → (R)-lactate + glutathione + H+ in the system. S-lactoylglutathione hydrolase;glyoxalase II (cytoplasmic);hydroxyacylglutathione hydrolase (EC 3.1.2.6), encoded by WP_005969210.1.
Subsystem: methylglyoxal degradation I

- Glycerophosphodiesters + H2O → Alcohols + sn-glycerol 3-phosphate + H+ in the system. glycerophosphodiester phosphodiesterase;glycerophosphodiesterase;glycerophosphoryl diester phosphodiesterase;phosphatidylglycerol phospholipase C (EC 3.1.4.46), encoded by WP_008793733.1.
Subsystem: glycerophosphodiester degradation

- L-alanyl-L-glutamate + H2O → L-glutamate + L-alanine in the system. alanylglutamate dipeptidase (EC 3.4.13.18), encoded by WP_008793531.1 or WP_008793937.1.
Subsystem: muropeptide degradation

- ATP + glycerol ⇌ ADP + sn-glycerol 3-phosphate + H+ in the system. glycerol kinase (EC 2.7.1.30), encoded by WP_008794592.1.
Subsystem: glycerol degradation I

- glycerone phosphate + NADH-P-OR-NOP + H+ → sn-glycerol 3-phosphate + NAD(P)+ in the system. glycerol-3-phosphate dehydrogenase (EC 1.1.1.94), encoded by WP_008794539.1.
Subsystem: CDP-diacylglycerol biosynthesis I

- glycerone phosphate + NADH-P-OR-NOP + H+ → sn-glycerol 3-phosphate + NAD(P)+ in the system. glycerol-3-phosphate dehydrogenase (EC 1.1.1.94), encoded by WP_008794539.1.
Subsystem: CDP-diacylglycerol biosynthesis II

- L-glutamate + H+ → 4-aminobutanoate + CO2 in the system. glutamate decarboxylase B;glutamate decarboxylase A (EC 4.1.1.15), encoded by WP_008794048.1.
Subsystem: GABA shunt

- L-glutamate + H+ → 4-aminobutanoate + CO2 in the system. glutamate decarboxylase B;glutamate decarboxylase A (EC 4.1.1.15), encoded by WP_008794048.1.
Subsystem: L-glutamate degradation IV

- L-glutamate + H+ → 4-aminobutanoate + CO2 in the system. glutamate decarboxylase B;glutamate decarboxylase A (EC 4.1.1.15), encoded by WP_008794048.1.
Subsystem: L-glutamate degradation IX (via 4-aminobutanoate)

- tetracenomycin B3 + S-Adenosyl-L-methionine → S-adenosyl-L-homocysteine + tetracenomycin B2 in the system. tetracenomycin B3 9-O-methyltransferase, encoded by WP_008794325.1. PMID 18310024.
Subsystem: elloramycin biosynthesis

- L-glutamine + H2O → ammonium + L-glutamate in the system. glutaminase;glutaminase B (EC 3.5.1.38, 3.5.1.2), encoded by WP_008794686.1.
- L-arginine + H2O ⇌ L-ornithine + urea in the system. arginase (EC 3.5.3.1), encoded by WP_008794030.1.
Subsystem: L-citrulline biosynthesis

- L-glutamine + H2O → ammonium + L-glutamate in the system. glutaminase;glutaminase B (EC 3.5.1.38, 3.5.1.2), encoded by WP_008794686.1.
Subsystem: L-glutamine degradation I

- L-glutamate + NAD+ + H2O → 2-oxoglutarate + ammonium + NADH + H+ in the system. glutamate dehydrogenase (NAD-dependent);NAD-dependent glutamate dehydrogenase (EC 1.4.1.2), encoded by WP_005966912.1.
- NADH + H+ + pyruvate → (R)-lactate + NAD+ in the system. D-lactate dehydrogenase (EC 1.1.1.28), encoded by WP_008794054.1.
Subsystem: L-alanine degradation II (to D-lactate)

- L-glutamate + NAD+ + H2O → 2-oxoglutarate + ammonium + NADH + H+ in the system. glutamate dehydrogenase (NAD-dependent);NAD-dependent glutamate dehydrogenase (EC 1.4.1.2), encoded by WP_005966912.1.
Subsystem: L-glutamate degradation I

- L-glutamate + NAD+ + H2O → 2-oxoglutarate + ammonium + NADH + H+ in the system. glutamate dehydrogenase (NAD-dependent);NAD-dependent glutamate dehydrogenase (EC 1.4.1.2), encoded by WP_005966912.1.
Subsystem: ethylene biosynthesis IV (engineered)

- (2S, 3S)-3-methylaspartate ⇌ L-glutamate in the system. glutamate mutase (EC 5.4.99.1), encoded by WP_008794089.1 or WP_008794091.1.
- L-glutamate + NAD+ + H2O → 2-oxoglutarate + ammonium + NADH + H+ in the system. glutamate dehydrogenase (NAD-dependent);NAD-dependent glutamate dehydrogenase (EC 1.4.1.2), encoded by WP_005966912.1.
Subsystem: methylaspartate cycle

- alpha-D-glucosamine 6-phosphate + H2O ⇌ ammonium + beta-D-fructofuranose 6-phosphate in the system. glucosamine 6-phosphate isomerase;glucosamine-6-phosphate deaminase (EC 3.5.99.6), encoded by WP_008793467.1.
- N-Acetyl-D-glucosamine 6-phosphate + H2O → acetate + D-Glucosamine phosphate in the system. N-acetylglucosamine-6-phosphate deacetylase (EC 3.5.1.25), encoded by WP_008793571.1.
Subsystem: N-acetylglucosamine degradation I

- alpha-D-glucosamine 6-phosphate + H2O ⇌ ammonium + beta-D-fructofuranose 6-phosphate in the system. glucosamine 6-phosphate isomerase;glucosamine-6-phosphate deaminase (EC 3.5.99.6), encoded by WP_008793467.1.
Subsystem: chitin degradation I (archaea)

- alpha-D-glucosamine 6-phosphate + H2O ⇌ ammonium + beta-D-fructofuranose 6-phosphate in the system. glucosamine 6-phosphate isomerase;glucosamine-6-phosphate deaminase (EC 3.5.99.6), encoded by WP_008793467.1.
- N-Acetyl-D-glucosamine 6-phosphate + H2O → acetate + D-Glucosamine phosphate in the system. N-acetylglucosamine-6-phosphate deacetylase (EC 3.5.1.25), encoded by WP_008793571.1.
Subsystem: chitin derivatives degradation

- ATP + D-Glucose → ADP + D-glucose-6-phosphate + H+ in the system. glucokinase;alpha-D-glucopyranose 6-kinase;ATP:D-glucose 6-phosphotransferase;hexokinase (EC 2.7.1.1, 2.7.1.2), encoded by WP_008793744.1.
- alpha-D-glucopyranose 1-phosphate ⇌ D-glucose-6-phosphate in the system. phosphoglucomutase;alpha-phosphoglucomutase (EC 5.4.2.2), encoded by WP_008793380.1.
Subsystem: GDP-glucose biosynthesis

- ATP + D-Glucose → ADP + D-glucose-6-phosphate + H+ in the system. glucokinase;alpha-D-glucopyranose 6-kinase;ATP:D-glucose 6-phosphotransferase;hexokinase (EC 2.7.1.1, 2.7.1.2), encoded by WP_008793744.1.
- alpha-D-glucopyranose 1-phosphate ⇌ D-glucose-6-phosphate in the system. phosphoglucomutase;alpha-phosphoglucomutase (EC 5.4.2.2), encoded by WP_008793380.1.
Subsystem: glucose and glucose-1-phosphate degradation

- ATP + D-Glucose → ADP + D-glucose-6-phosphate + H+ in the system. glucokinase;alpha-D-glucopyranose 6-kinase;ATP:D-glucose 6-phosphotransferase;hexokinase (EC 2.7.1.1, 2.7.1.2), encoded by WP_008793744.1.
- D-glucose-6-phosphate ⇌ beta-D-fructofuranose 6-phosphate in the system. phosphohexose isomerase;phosphoglucose isomerase;glucose-6-phosphate isomerase;Glucose-6-phosphate isomerase;glucose 6-phosphate isomerase (EC 5.3.1.9), encoded by WP_008793896.1.
Subsystem: sucrose degradation III (sucrose invertase)

- ATP + D-Glucose → ADP + D-glucose-6-phosphate + H+ in the system. glucokinase;alpha-D-glucopyranose 6-kinase;ATP:D-glucose 6-phosphotransferase;hexokinase (EC 2.7.1.1, 2.7.1.2), encoded by WP_008793744.1.
Subsystem: trehalose degradation I (low osmolarity)

- ATP + D-Glucose → ADP + D-glucose-6-phosphate + H+ in the system. glucokinase;alpha-D-glucopyranose 6-kinase;ATP:D-glucose 6-phosphotransferase;hexokinase (EC 2.7.1.1, 2.7.1.2), encoded by WP_008793744.1.
Subsystem: trehalose degradation II (cytosolic)

- ATP + D-Glucose → ADP + D-glucose-6-phosphate + H+ in the system. glucokinase;alpha-D-glucopyranose 6-kinase;ATP:D-glucose 6-phosphotransferase;hexokinase (EC 2.7.1.1, 2.7.1.2), encoded by WP_008793744.1.
Subsystem: trehalose degradation IV

- ATP + D-Glucose → ADP + D-glucose-6-phosphate + H+ in the system. glucokinase;alpha-D-glucopyranose 6-kinase;ATP:D-glucose 6-phosphotransferase;hexokinase (EC 2.7.1.1, 2.7.1.2), encoded by WP_008793744.1.
- alpha-D-glucopyranose 1-phosphate ⇌ D-glucose-6-phosphate in the system. phosphoglucomutase;alpha-phosphoglucomutase (EC 5.4.2.2), encoded by WP_008793380.1.
Subsystem: trehalose degradation V

- alpha-D-glucopyranose 1-phosphate + H+ + UTP ⇌ UDP-alpha-D-glucose + diphosphate in the system. UTP-glucose-1-phosphate uridylyltransferase;UTP--glucose-1-phosphate uridylyltransferase;UDP-glucose pyrophosphorylase;UTPmdashglucose-1-phosphate uridylyltransferase;UTP:glucose-1-phosphate uridylyltransferase;UDP-galactose/glucose pyrophosphorylase;UDP-D-glucose pyrophosphorylase (EC 2.7.7.64, 2.7.7.9), encoded by WP_008793598.1. PMID 16829585.
- alpha-D-glucopyranose 1-phosphate ⇌ D-glucose-6-phosphate in the system. phosphoglucomutase;alpha-phosphoglucomutase (EC 5.4.2.2), encoded by WP_008793380.1.
Subsystem: UDP-alpha-D-glucose biosynthesis I

- alpha-D-glucopyranose 1-phosphate + H+ + UTP ⇌ UDP-alpha-D-glucose + diphosphate in the system. UTP-glucose-1-phosphate uridylyltransferase;UTP--glucose-1-phosphate uridylyltransferase;UDP-glucose pyrophosphorylase;UTPmdashglucose-1-phosphate uridylyltransferase;UTP:glucose-1-phosphate uridylyltransferase;UDP-galactose/glucose pyrophosphorylase;UDP-D-glucose pyrophosphorylase (EC 2.7.7.64, 2.7.7.9), encoded by WP_008793598.1. PMID 16829585.
- CDP-DAG + sn-glycerol 3-phosphate → CMP + 1-(3-sn-phosphatidyl)-sn-glycerol 3-phosphate + H+ in the system. CDP-diacylglycerol glycerol-3-phosphate 3-phosphatidyltransferase;phosphatidylglycerophosphate synthase;CDP-diacylglycerol--glycerol-3-phosphate 3-phosphatidyltransferase;phosphatidylglycerolphosphate synthase (EC 2.7.8.5), encoded by WP_008794486.1.
Subsystem: type I lipoteichoic acid biosynthesis (S. aureus)

- ATP + alpha-D-glucopyranose 1-phosphate + H+ → ADP-alpha-D-glucose + diphosphate in the system. ADP-glucose pyrophosphorylase;glucose 1-phosphate adenylyltransferase;glucose-1-phosphate adenylyltransferase (EC 2.7.7.27), encoded by WP_005969327.1.
- alpha-D-glucopyranose 1-phosphate ⇌ D-glucose-6-phosphate in the system. phosphoglucomutase;alpha-phosphoglucomutase (EC 5.4.2.2), encoded by WP_008793380.1.
Subsystem: glycogen biosynthesis I (from ADP-D-Glucose)

- 5-10-METHENYL-THF-GLU-N + H2O ⇌ FORMYL-THF-GLU-N + H+ in the system. methenyl tetrahydrofolate cyclohydrolase;methenyltetrahydrofolate cyclohydrolase;5,10-methenyltetrahydrofolate 5-hydrolase (decyclizing);5,10-methenyl-tetrahydropteroyl-[gamma-Glu] 5-hydrolase (decyclizing) (EC 3.5.4.9), encoded by AC1U1T_RS08345 or WP_008794128.1.
- N1-(5-phospho-beta-D-ribosyl)glycinamide + FORMYL-THF-GLU-N ⇌ N2-formyl-N1-(5-phospho-beta-D-ribosyl)glycinamide + H+ + H4PteGlun in the system. phosphoribosylglycinamide formyltransferase (EC 2.1.2.2), encoded by WP_008793586.1.
Subsystem: tetrahydrofolate salvage from 5,10-methenyltetrahydrofolate

- GlcNAc-1,6-anhMurNAc-L-Ala-gamma-D-Glu-DAP-D-Ala + H2O → N-acetyl-beta-D-glucosamine-1,6-anhydro-N-acetyl-beta-D-muramate + L-alanyl-gamma-D-glutamyl-meso-2,6-diaminopimeloyl-D-alanine in the system. anhydro-N-acetylmuramoyl-L-alanine amidase;1,6-anhydro-N-acetylmuramoyl-L-alanine amidase (EC 3.5.1.28), encoded by WP_008794613.1.
Subsystem: anhydromuropeptides recycling II

- guanosine + phosphate ⇌ guanine + alpha-D-ribose-1-phosphate in the system. guanosine phosphorylase (EC 2.4.2.15, 2.4.2.1), encoded by deoD.
Subsystem: guanosine nucleotides degradation III

- guanosine + phosphate ⇌ guanine + alpha-D-ribose-1-phosphate in the system. guanosine phosphorylase (EC 2.4.2.15, 2.4.2.1), encoded by deoD.
- adenosine + phosphate ⇌ adenine + alpha-D-ribose-1-phosphate in the system. adenosine phosphorylase (EC 2.4.2.1), encoded by deoD.
Subsystem: nucleoside and nucleotide degradation (archaea)

- alpha-D-galactopyranose + ATP ⇌ ADP + alpha-D-galactose 1-phosphate + H+ in the system. galactokinase (EC 2.7.1.6), encoded by WP_008794872.1.
- UDP-alpha-D-glucose ⇌ UDP-alpha-D-galactose in the system. UDP-glucose 4-epimerase;UDP-galactose 4-epimerase;UDP-D-glucose/UDP-D-galactose 4-epimerase;UDP-glucose-4-epimerase (EC 5.1.3.2), encoded by WP_008794870.1.
Subsystem: D-galactose detoxification

- 2-iminopropanoate + H2O → ammonium + pyruvate in the system. 2-iminopropanoate deaminase (EC 3.5.99.10), encoded by WP_008793994.1.
Subsystem: D-serine degradation

- 2-iminopropanoate + H2O → ammonium + pyruvate in the system. 2-iminopropanoate deaminase (EC 3.5.99.10), encoded by WP_008793994.1.
Subsystem: L-cysteine degradation II

- 2-iminopropanoate + H2O → ammonium + pyruvate in the system. 2-iminopropanoate deaminase (EC 3.5.99.10), encoded by WP_008793994.1.
Subsystem: L-methionine biosynthesis II (plants)

- 2-iminopropanoate + H2O → ammonium + pyruvate in the system. 2-iminopropanoate deaminase (EC 3.5.99.10), encoded by WP_008793994.1.
Subsystem: L-serine degradation

- 2-iminopropanoate + H2O → ammonium + pyruvate in the system. 2-iminopropanoate deaminase (EC 3.5.99.10), encoded by WP_008793994.1.
Subsystem: felinine and 3-methyl-3-sulfanylbutan-1-ol biosynthesis

- 2-iminopropanoate + H2O → ammonium + pyruvate in the system. 2-iminopropanoate deaminase (EC 3.5.99.10), encoded by WP_008793994.1.
Subsystem: glutathione-mediated detoxification I

- 2-iminopropanoate + H2O → ammonium + pyruvate in the system. 2-iminopropanoate deaminase (EC 3.5.99.10), encoded by WP_008793994.1.
Subsystem: glycine betaine degradation I

- 2-iminobutanoate + H+ + H2O → 2-oxobutanoate + ammonium in the system. 2-iminobutanoate deaminase (EC 3.5.99.10), encoded by WP_008793994.1.
Subsystem: L-cysteine biosynthesis III (from L-homocysteine)

- 2-iminobutanoate + H+ + H2O → 2-oxobutanoate + ammonium in the system. 2-iminobutanoate deaminase (EC 3.5.99.10), encoded by WP_008793994.1.
Subsystem: L-methionine degradation II

- 2-iminobutanoate + H+ + H2O → 2-oxobutanoate + ammonium in the system. 2-iminobutanoate deaminase (EC 3.5.99.10), encoded by WP_008793994.1.
Subsystem: L-threonine degradation I

- 2-iminobutanoate + H+ + H2O → 2-oxobutanoate + ammonium in the system. 2-iminobutanoate deaminase (EC 3.5.99.10), encoded by WP_008793994.1.
Subsystem: hypoglycin biosynthesis

- isopentenyl diphosphate + geranyl diphosphate → (2E,6E)-farnesyl diphosphate + diphosphate in the system. farnesyl diphosphate synthase;omega,E,E-farnesyl diphosphate synthase;farnesyl pyrophosphate synthase (EC 2.5.1.10), encoded by WP_008793425.1.
Subsystem: methyl phomopsenoate biosynthesis

- ATP + formate + H4PteGlun ⇌ ADP + FORMYL-THF-GLU-N + phosphate in the system. formate--tetrahydrofolate ligase;formate:tetrahydrofolate ligase;formyltetrahydrofolate synthetase;formate:tetrahydropteroylpolyglutamate ligase;formate-tetrahydrofolate ligase (EC 6.3.4.3), encoded by WP_008794293.1.
Subsystem: folate polyglutamylation

- Sedoheptulose7-phosphate → D-glycero-D-manno-heptose 7-phosphate in the system. D-sedoheptulose 7-phosphate isomerase (EC 5.3.1.28), encoded by WP_008794060.1.
Subsystem: GDP-D-glycero-alpha-D-manno-heptose biosynthesis

- acetaldehyde + NADP+ + H2O → acetate + NADPH + 2 H+ in the system. acetaldehyde:NADP+ oxidoreductase;acetaldehyde dehydrogenase (EC 1.2.1.4), encoded by WP_008794046.1.
- ATP + NAD+ → ADP + NADP+ + H+ in the system. NAD kinase;NAD(+) kinase (EC 2.7.1.23), encoded by WP_008793523.1.
Subsystem: NAD/NADP-NADH/NADPH cytosolic interconversion (yeast)

- acetaldehyde + NADP+ + H2O → acetate + NADPH + 2 H+ in the system. acetaldehyde:NADP+ oxidoreductase;acetaldehyde dehydrogenase (EC 1.2.1.4), encoded by WP_008794046.1.
Subsystem: pyruvate fermentation to acetate VIII

- 4-(gamma-L-glutamylamino)butanoate + H2O → 4-aminobutanoate + L-glutamate in the system. gamma-glutamyl-gamma-aminobutyrate hydrolase (EC 3.5.1.94), encoded by WP_005968855.1 or WP_008794057.1.
Subsystem: putrescine degradation II